Pyruvate metabolism in Buchnera aphidicola subsp. Acyrthosiphon pisum (strain APS)
Subsystem of Path2Models BMID000000141672, a genome-scale metabolic model of Buchnera aphidicola subsp. Acyrthosiphon pisum (strain APS). It holds 14 reactions and 17 genes.
The model assigns no subsystems; reactions are grouped by the KEGG pathway of their KEGG reaction, so a group may be only a fragment of its pathway. Arrows are two-way because the pipeline did not curate directions.

1. acetyl-CoA:phosphate acetyltransferase, EC 2.3.1.8
   CoA + acetyl phosphate(2-) <-> acetyl-CoA(4-) + phosphate  (intracellular)
   Genes: BU176 or MetaCyc_BU176_MONOMER

2. acetyl-CoA:enzyme N6-(dihydrolipoyl)lysine S-acetyltransferase, EC 2.3.1.12
   dihydrolipoylprotein + acetyl-CoA(4-) <-> CoA + [Dihydrolipoyllysine-residue acetyltransferase] S-acetyldihydrolipoyllysine  (intracellular)
   Genes: BU206 or BU205 or BU207

3. R03270, EC 1.2.4.1
   H(+) + [Dihydrolipoyllysine-residue acetyltransferase] S-acetyldihydrolipoyllysine + Thiamine diphosphate <-> 2-Hydroxyethyl-ThPP + Enzyme N6-(lipoyl)lysine  (intracellular)
   Genes: BU205 or BU206 or BU207

4. pyruvate:thiamin diphosphate acetaldehydetransferase (decarboxylating), EC 1.2.4.1, 2.2.1.6, 4.1.1.1
   H(+) + H(+) + pyruvate + Thiamine diphosphate <-> CO(2) + 2-Hydroxyethyl-ThPP  (intracellular)
   Genes: BU205 or BU225 or BU226 or BU206 or BU207

5. pyruvate:ferredoxin 2-oxidoreductase (CoA-acetylating), EC 1.2.7.-, 1.2.7.1
   H(+) + CO(2) + reduced ferredoxin + acetyl-CoA(4-) <-> CoA + oxidized ferredoxin + pyruvate  (intracellular)
   Genes: BU205 or BU206 or BU207

6. ATP:pyruvate 2-O-phosphotransferase, EC 2.7.1.40
   pyruvate + ATP <-> H(+) + ADP + phosphoenolpyruvate  (intracellular)
   Genes: BU319 or MetaCyc_BU319_MONOMER

7. NTP:pyruvate O2-phosphotransferase, EC 2.7.1.40
   pyruvate + ribonucleoside triphosphate <-> ribonucleoside diphosphate + phosphoenolpyruvate  (intracellular)
   Genes: BU319

8. ATP:pyruvate,water phosphotransferase, EC 2.7.9.2
   H2O + pyruvate + ATP <-> 2 H(+) + AMP + phosphoenolpyruvate + phosphate  (intracellular)
   Genes: BU319

9. Acetyl-CoA:formate C-acetyltransferase, EC 1.97.1.4, 2.3.1.54
   CoA + pyruvate <-> acetyl-CoA(4-) + formate  (intracellular)
   Genes: BU205 or BU206 or BU207

10. acetyl-CoA:3-methyl-2-oxobutanoate C-acetyltransferase (thioester-hydrolysing, carboxymethyl-forming), EC 2.3.3.13, 4.1.3.12
   H2O + acetyl-CoA(4-) + 3-methyl-2-oxobutanoate <-> H(+) + CoA + (2S)-2-isopropylmalate(2-)  (intracellular)
   Genes: BUpL04 or MetaCyc_BUPL04_MONOMER

11. enzyme N6-(dihydrolipoyl)lysine:NAD+ oxidoreductase, EC 1.8.1.4
   H(+) + NADH(2-) + Enzyme N6-(lipoyl)lysine <-> dihydrolipoylprotein + NAD(+)  (intracellular)
   Genes: BU207 or BU302 or BU303 or BU205 or BU206

12. ATP:acetate phosphotransferase, EC 2.7.2.1, 2.7.2.15
   acetyl phosphate(2-) + ADP <-> acetate + ATP  (intracellular)
   Genes: BU175 or MetaCyc_BU175_MONOMER

13. diphosphate:acetate phosphotransferase, EC 2.7.2.12
   acetyl phosphate(2-) + phosphate <-> diphosphate(3-) + acetate  (intracellular)
   Genes: BU175

14. (R)-S-Lactoylglutathione hydrolase, EC 3.1.2.6
   H(+) + (R)-lactate + glutathione <-> (R)-S-lactoylglutathionate(1-) + H2O  (intracellular)
   Genes: BU246 or MetaCyc_BU246_MONOMER

Genes: BU205, BU225, BU226, BU206, BU207, BU319, MetaCyc_BU319_MONOMER, BU302, BU303, BUpL04, MetaCyc_BUPL04_MONOMER, BU176, MetaCyc_BU176_MONOMER, BU175, MetaCyc_BU175_MONOMER, BU246, MetaCyc_BU246_MONOMER